Metabolic pathways - Sulfolobus acidocaldarius N8 (part 4 of 5)
KEGG pathway sacn01100
Organism: Sulfolobus acidocaldarius N8 (Prokaryotes > Archaea > Thermoproteota > Sulfolobus)
Projected from a reference pathway through KEGG orthologs, so not all of it need apply to this organism.
Only part of this genome's gene assignments is listed here.

[Further reactions]
3-Oxooctanoyl-[acp] <=> (3R)-3-Hydroxyoctanoyl-[acyl-carrier protein]. (3R)-3-Hydroxyoctanoyl-[acyl-carrier protein] + NADP+ <=> 3-Oxooctanoyl-[acp] + NADPH + H+ (R04536, EC 1.1.1.100). Catalysed by 3-oxoacyl-[acyl-carrier protein] reductase: SacN8_00755, fabG, SacN8_06385, SacN8_09705.
3-Oxodecanoyl-[acp] <=> (3R)-3-Hydroxydecanoyl-[acyl-carrier protein]. (3R)-3-Hydroxydecanoyl-[acyl-carrier protein] + NADP+ <=> 3-Oxodecanoyl-[acp] + NADPH (R04534, EC 1.1.1.100). Catalysed by 3-oxoacyl-[acyl-carrier protein] reductase: SacN8_00755, fabG, SacN8_06385, SacN8_09705.
3-Oxododecanoyl-[acp] <=> (3R)-3-Hydroxydodecanoyl-[acyl-carrier protein]. (3R)-3-Hydroxydodecanoyl-[acyl-carrier protein] + NADP+ <=> 3-Oxododecanoyl-[acp] + NADPH + H+ (R04964, EC 1.1.1.100). Catalysed by 3-oxoacyl-[acyl-carrier protein] reductase: SacN8_00755, fabG, SacN8_06385, SacN8_09705.
3-Oxotetradecanoyl-[acp] <=> (3R)-3-Hydroxytetradecanoyl-[acyl-carrier protein]. (3R)-3-Hydroxytetradecanoyl-[acyl-carrier protein] + NADP+ <=> 3-Oxotetradecanoyl-[acp] + NADPH + H+ (R04566, EC 1.1.1.100). Catalysed by 3-oxoacyl-[acyl-carrier protein] reductase: SacN8_00755, fabG, SacN8_06385, SacN8_09705.
3-Oxohexadecanoyl-[acp] <=> (3R)-3-Hydroxypalmitoyl-[acyl-carrier protein]. (3R)-3-Hydroxypalmitoyl-[acyl-carrier protein] + NADP+ <=> 3-Oxohexadecanoyl-[acp] + NADPH + H+ (R04543, EC 1.1.1.100). Catalysed by 3-oxoacyl-[acyl-carrier protein] reductase: SacN8_00755, fabG, SacN8_06385, SacN8_09705.
3-Oxo-OPC8-CoA <=> OPC6-CoA. OPC6-CoA + Acetyl-CoA <=> CoA + 3-Oxo-OPC8-CoA (R07891, EC 2.3.1.16). Catalysed by acetyl-CoA acyltransferase: SacN8_08400, SacN8_05420.
3-Oxo-OPC6-CoA <=> OPC4-CoA. OPC4-CoA + Acetyl-CoA <=> CoA + 3-Oxo-OPC6-CoA (R07895, EC 2.3.1.16). Catalysed by acetyl-CoA acyltransferase: SacN8_08400, SacN8_05420.
3-Oxo-OPC4-CoA <=> (+)-7-Isojasmonic acid CoA. (+)-7-Isojasmonic acid CoA + Acetyl-CoA <=> CoA + 3-Oxo-OPC4-CoA (R07899, EC 2.3.1.16). Catalysed by acetyl-CoA acyltransferase: SacN8_08400, SacN8_05420.
Dolichyl phosphate <=> N-Acetyl-D-glucosaminyldiphosphodolichol. UDP-N-acetyl-alpha-D-glucosamine + Dolichyl phosphate <=> UMP + N-Acetyl-D-glucosaminyldiphosphodolichol (R05969, EC 2.7.8.15). Catalysed by UDP-N-acetylglucosamine--dolichyl-phosphate N-acetylglucosaminephosphotransferase: SacN8_00445.
(R)-3-Hydroxybutanoyl-CoA <=> Crotonoyl-CoA. (R)-3-Hydroxybutanoyl-CoA <=> Crotonoyl-CoA + H2O (R03027, EC 4.2.1.55). Catalysed by 3-hydroxybutyryl-CoA dehydratase: SacN8_05200.
(2S)-Ethylmalonyl-CoA <=> (2R)-Ethylmalonyl-CoA (R09979, EC 5.1.99.1). Catalysed by methylmalonyl-CoA/ethylmalonyl-CoA epimerase: SacN8_04475.
D-Erythrose 4-phosphate + Glycerone phosphate <=> Sedoheptulose 1,7-bisphosphate. Sedoheptulose 1,7-bisphosphate <=> Glycerone phosphate + D-Erythrose 4-phosphate (R01829, EC 4.1.2.13). Catalysed by fructose-bisphosphate aldolase, class I: SacN8_02065.
6-(Hydroxymethyl)-7,8-dihydropterin <=> 6-Hydroxymethyl-7,8-dihydropterin diphosphate. ATP + 6-(Hydroxymethyl)-7,8-dihydropterin <=> AMP + 6-Hydroxymethyl-7,8-dihydropterin diphosphate (R03503, EC 2.7.6.3). Catalysed by 2-amino-4-hydroxy-6-hydroxymethyldihydropteridine diphosphokinase: SacN8_04555.
5'-Methylthioadenosine <=> S-Methyl-5-thio-D-ribose 1-phosphate. 5'-Methylthioadenosine + Orthophosphate <=> Adenine + S-Methyl-5-thio-D-ribose 1-phosphate (R01402, EC 2.4.2.28). Catalysed by 5'-methylthioadenosine phosphorylase: SacN8_04835, SacN8_06090.
S-Methyl-5-thio-D-ribose 1-phosphate <=> S-Methyl-5-thio-D-ribulose 1-phosphate (R04420, EC 5.3.1.23). Catalysed by methylthioribose-1-phosphate isomerase: SacN8_02640.
trans-Anhydromevalonate 5-phosphate <=> Isopentenyl phosphate. trans-Anhydromevalonate 5-phosphate <=> Isopentenyl phosphate + CO2 (R12895, EC 4.1.1.126). Catalysed by flavin prenyltransferase: SacN8_04155.
L-2-Aminoadipate <=> 2-Oxoadipate. L-2-Aminoadipate + 2-Oxoglutarate <=> 2-Oxoadipate + L-Glutamate (R01939, EC 2.6.1.39). Catalysed by 2-aminoadipate transaminase: SacN8_07320.
alpha-D-Glucose 6-phosphate <=> beta-D-Glucose 6-phosphate (R02739, EC 5.3.1.9). Catalysed by glucose/mannose-6-phosphate isomerase: SacN8_00720.
L-Glutamate <=> L-Glutamyl-tRNA(Glu). tRNA(Glu) + L-Glutamate + ATP <=> L-Glutamyl-tRNA(Glu) + Diphosphate + AMP (R05578, EC 6.1.1.17). Catalysed by glutamyl-tRNA synthetase: gltX (SacN8_07375).
2-Phosphoglycolate <=> Glycolate. 2-Phosphoglycolate + H2O <=> Glycolate + Orthophosphate (R01334, EC 3.1.3.18). Catalysed by phosphoglycolate phosphatase: SacN8_07370.
Glycolate + Oxygen <=> Glyoxylate + Hydrogen peroxide (R00475, EC 1.1.3.15). Catalysed by glycolate dehydrogenase FAD-linked subunit: SacN8_00990, SacN8_01465.
Glyoxylate + L-Glutamate <=> 2-Oxoglutarate + Glycine. Glycine + 2-Oxoglutarate <=> Glyoxylate + L-Glutamate (R00372, EC 2.6.1.-). Catalysed by 2-aminoadipate transaminase: SacN8_07320.
Glyoxylate <=> Glycine. L-Alanine + Glyoxylate <=> Pyruvate + Glycine (R00369, EC 2.6.1.-). Catalysed by 2-aminoadipate transaminase: SacN8_07320.
3-Ketoglutaryl-[acp] methyl ester <=> 3-Hydroxyglutaryl-[acp] methyl ester. 3-Ketoglutaryl-[acp] methyl ester + NADPH + H+ <=> 3-Hydroxyglutaryl-[acp] methyl ester + NADP+ (R10116, EC 1.1.1.100). Catalysed by 3-oxoacyl-[acyl-carrier protein] reductase: SacN8_00755, fabG, SacN8_06385, SacN8_09705.
3-Ketopimeloyl-[acp] methyl ester <=> 3-Hydroxypimeloyl-[acp] methyl ester. 3-Ketopimeloyl-[acp] methyl ester + NADPH + H+ <=> 3-Hydroxypimeloyl-[acp] methyl ester + NADP+ (R10120, EC 1.1.1.100). Catalysed by 3-oxoacyl-[acyl-carrier protein] reductase: SacN8_00755, fabG, SacN8_06385, SacN8_09705.
Adenylyl-[sulfur-carrier protein] <=> Thiocarboxy-[sulfur-carrier protein]. [Enzyme]-S-sulfanylcysteine + Adenylyl-[sulfur-carrier protein] + Reduced acceptor <=> AMP + Thiocarboxy-[sulfur-carrier protein] + [Enzyme]-cysteine + Acceptor (R07461, EC 2.8.1.4). Catalysed by tRNA uracil 4-sulfurtransferase: SacN8_11385.
Demethylmenaquinol <=> Menaquinol. Demethylmenaquinol + S-Adenosyl-L-methionine <=> Menaquinol + S-Adenosyl-L-homocysteine (R09736, EC 2.1.1.163). Catalysed by demethylmenaquinone methyltransferase / 2-methoxy-6-polyprenyl-1,4-benzoquinol methylase: SacN8_09315.
4-Hydroxybenzoate + all-trans-Polyprenyl diphosphate <=> 4-Hydroxy-3-polyprenylbenzoate. all-trans-Polyprenyl diphosphate + 4-Hydroxybenzoate <=> 4-Hydroxy-3-polyprenylbenzoate + Diphosphate (R05000, EC 2.5.1.39). Catalysed by 4-hydroxybenzoate polyprenyltransferase: ubiA (SacN8_11350).
4-Hydroxy-3-polyprenylbenzoate <=> 2-Polyprenylphenol. 2-Polyprenylphenol + CO2 <=> 4-Hydroxy-3-polyprenylbenzoate (R04985, EC 4.1.1.98). Catalysed by 4-hydroxy-3-polyprenylbenzoate decarboxylase: SacN8_06885; flavin prenyltransferase: SacN8_04155.
2-Methoxy-6-all-trans-polyprenyl-1,4-benzoquinol <=> 5-Methoxy-2-methyl-3-(all-trans-polyprenyl)benzene-1,4-diol. S-Adenosyl-L-methionine + 2-Methoxy-6-all-trans-polyprenyl-1,4-benzoquinol <=> S-Adenosyl-L-homocysteine + 5-Methoxy-2-methyl-3-(all-trans-polyprenyl)benzene-1,4-diol (R09737, EC 2.1.1.201). Catalysed by demethylmenaquinone methyltransferase / 2-methoxy-6-polyprenyl-1,4-benzoquinol methylase: SacN8_09315.
L-Aspartate 4-semialdehyde <=> (2S,4S)-4-Hydroxy-2,3,4,5-tetrahydrodipicolinate. L-Aspartate 4-semialdehyde + Pyruvate <=> (2S,4S)-4-Hydroxy-2,3,4,5-tetrahydrodipicolinate + H2O (R10147, EC 4.3.3.7). Catalysed by 4-hydroxy-tetrahydrodipicolinate synthase: SacN8_00775.
Xylitol <=> D-Xylulose. Xylitol + NAD+ <=> D-Xylulose + NADH + H+ (R01896, EC 1.1.1.14). Catalysed by L-iditol 2-dehydrogenase: SacN8_02015.
D-Xylulose <=> D-Xylulose 5-phosphate. ATP + D-Xylulose <=> ADP + D-Xylulose 5-phosphate (R01639, EC 2.7.1.17). Catalysed by xylulokinase: SacN8_05135.
N-Succinyl-LL-2,6-diaminoheptanedioate <=> LL-2,6-Diaminoheptanedioate. N-Succinyl-LL-2,6-diaminoheptanedioate + H2O <=> Succinate + LL-2,6-Diaminoheptanedioate (R02734, EC 3.5.1.18). Catalysed by succinyl-diaminopimelate desuccinylase: SacN8_07980, SacN8_10370.
trans-Cinnamate <=> cis-3-(3-Carboxyethenyl)-3,5-cyclohexadiene-1,2-diol. trans-Cinnamate + Oxygen + NADH + H+ <=> cis-3-(3-Carboxyethenyl)-3,5-cyclohexadiene-1,2-diol + NAD+ (R06783, EC 1.14.12.19). Catalysed by 3-phenylpropionate/trans-cinnamate dioxygenase ferredoxin reductase component: SacN8_11150.
Phenylacetic acid <=> Phenylacetyl-CoA. ATP + Phenylacetic acid + CoA <=> AMP + Diphosphate + Phenylacetyl-CoA (R02539, EC 6.2.1.30). Catalysed by phenylacetate-CoA ligase: SacN8_11165.
5-Carboxy-2-pentenoyl-CoA <=> (3S)-3-Hydroxyadipyl-CoA. 5-Carboxy-2-pentenoyl-CoA + H2O <=> (3S)-3-Hydroxyadipyl-CoA (R06942, EC 4.2.1.17). Catalysed by enoyl-CoA hydratase: SacN8_11145.
3-Oxoadipyl-CoA <=> Succinyl-CoA. Succinyl-CoA + Acetyl-CoA <=> CoA + 3-Oxoadipyl-CoA (R00829, EC 2.3.1.16). Catalysed by acetyl-CoA acyltransferase: SacN8_08400, SacN8_05420.
3-Methylbutanoyl-CoA <=> 3-Methylcrotonyl-CoA. 3-Methylbutanoyl-CoA + FAD <=> 3-Methylcrotonyl-CoA + FADH2 (R04095, EC 1.3.8.7). Catalysed by acyl-CoA dehydrogenase: SacN8_08320.
Oxaloacetate <=> L-Aspartate. L-Aspartate + 2-Oxoglutarate <=> Oxaloacetate + L-Glutamate (R00355, EC 2.6.1.1). Catalysed by aspartate aminotransferase: SacN8_06950.
Coenzyme M 7-mercaptoheptanoylthreonine-phosphate heterodisulfide <=> Coenzyme B + Coenzyme M. Coenzyme B + Coenzyme M + 2 Oxidized ferredoxin <=> Coenzyme M 7-mercaptoheptanoylthreonine-phosphate heterodisulfide + 2 Reduced ferredoxin + 2 H+ (R11931, EC 1.8.7.3). Catalysed by heterodisulfide reductase subunit A2: SacN8_01610; heterodisulfide reductase subunit B2: SacN8_01595, SacN8_01615; heterodisulfide reductase subunit C2: SacN8_01600, SacN8_01640.
Coenzyme M 7-mercaptoheptanoylthreonine-phosphate heterodisulfide <=> Coenzyme B + Coenzyme M. Coenzyme B + Coenzyme M + 2 Coenzyme F420 + 2 Reduced ferredoxin + 2 H+ <=> Coenzyme M 7-mercaptoheptanoylthreonine-phosphate heterodisulfide + 2 Reduced coenzyme F420 + 2 Oxidized ferredoxin (R11928, EC 1.8.98.4). Catalysed by heterodisulfide reductase subunit A2: SacN8_01610; heterodisulfide reductase subunit B2: SacN8_01595, SacN8_01615; heterodisulfide reductase subunit C2: SacN8_01600, SacN8_01640.
Coenzyme M 7-mercaptoheptanoylthreonine-phosphate heterodisulfide <=> Coenzyme B + Coenzyme M. Coenzyme B + Coenzyme M + 2 Reduced ferredoxin + 2 H+ <=> Coenzyme M 7-mercaptoheptanoylthreonine-phosphate heterodisulfide + 2 Oxidized ferredoxin + 2 Hydrogen (R11943, EC 1.8.98.5). Catalysed by heterodisulfide reductase subunit A2: SacN8_01610; heterodisulfide reductase subunit B2: SacN8_01595, SacN8_01615; heterodisulfide reductase subunit C2: SacN8_01600, SacN8_01640.
Coenzyme M 7-mercaptoheptanoylthreonine-phosphate heterodisulfide <=> Coenzyme B + Coenzyme M. Coenzyme B + Coenzyme M + 2 Reduced ferredoxin + 2 CO2 + 2 H+ <=> Coenzyme M 7-mercaptoheptanoylthreonine-phosphate heterodisulfide + 2 Oxidized ferredoxin + 2 Formate (R11944, EC 1.8.98.6). Catalysed by heterodisulfide reductase subunit A2: SacN8_01610; heterodisulfide reductase subunit B2: SacN8_01595, SacN8_01615; heterodisulfide reductase subunit C2: SacN8_01600, SacN8_01640.
Indoleglycerol phosphate <=> Indole. Indoleglycerol phosphate <=> Indole + D-Glyceraldehyde 3-phosphate (R02340, EC 4.2.1.20). Catalysed by tryptophan synthase alpha chain: trpA; tryptophan synthase beta chain: SacN8_06915.
Acetate <=> Acetyl-CoA. ATP + Acetate + CoA <=> AMP + Diphosphate + Acetyl-CoA (R00235, EC 6.2.1.1). Catalysed by acetyl-CoA synthetase: SacN8_00120, SacN8_01500, SacN8_10890, SacN8_11210.
2-trans,6-trans-Farnesal <=> Farnesoic acid. 2-trans,6-trans-Farnesal + NAD+ + H2O <=> Farnesoic acid + NADH + H+ (R08146, EC 1.2.1.3). Catalysed by aldehyde dehydrogenase (NAD+): SacN8_09080.
3-Ureidopropionate <=> beta-Alanine. 3-Ureidopropionate + H2O <=> beta-Alanine + CO2 + Ammonia (R00905, EC 3.5.1.6). Catalysed by beta-ureidopropionase / N-carbamoyl-L-amino-acid hydrolase: SacN8_10375.
(R)-3-Ureidoisobutyrate <=> (R)-3-Amino-2-methylpropanoate. (R)-3-Ureidoisobutyrate + H2O <=> (R)-3-Amino-2-methylpropanoate + CO2 + Ammonia (R04666, EC 3.5.1.6). Catalysed by beta-ureidopropionase / N-carbamoyl-L-amino-acid hydrolase: SacN8_10375.
L-Threonine <=> 2-Oxobutanoate. L-Threonine <=> 2-Oxobutanoate + Ammonia (R00996, EC 4.3.1.19). Catalysed by threonine dehydratase: SacN8_03440.
7,8-Dihydroneopterin 3'-triphosphate <=> 6-Pyruvoyltetrahydropterin. 7,8-Dihydroneopterin 3'-triphosphate <=> 6-Pyruvoyltetrahydropterin + Triphosphate (R04286, EC 4.2.3.12). Catalysed by 6-pyruvoyltetrahydropterin/6-carboxytetrahydropterin synthase: SacN8_04530.
Ammonia <=> L-Glutamine. ATP + L-Glutamate + Ammonia <=> ADP + Orthophosphate + L-Glutamine (R00253, EC 6.3.1.2). Catalysed by glutamine synthetase: SacN8_02725, SacN8_07195, SacN8_10420.
(2R)-3-Sulfolactate <=> 3-Sulfopyruvate. (2R)-3-Sulfolactate + NAD+ <=> 3-Sulfopyruvate + NADH + H+ (R07136, EC 1.1.1.37). Catalysed by malate dehydrogenase: SacN8_01200.
L-Serine <=> Pyruvate. L-Serine <=> Pyruvate + Ammonia (R00220, EC 4.3.1.19). Catalysed by threonine dehydratase: SacN8_03440.
3-Aminopropanal <=> beta-Alanine. 3-Aminopropanal + NAD+ + H2O <=> beta-Alanine + NADH + H+ (R00904, EC 1.2.1.3). Catalysed by aldehyde dehydrogenase (NAD+): SacN8_09080.
1D-myo-Inositol 3-phosphate <=> myo-Inositol. 1D-myo-Inositol 3-phosphate + H2O <=> myo-Inositol + Orthophosphate (R01187, EC 3.1.3.25). Catalysed by myo-inositol-1(or 4)-monophosphatase: SacN8_04510.
N4-Acetylaminobutanal <=> 4-Acetamidobutanoate. N4-Acetylaminobutanal + NAD+ + H2O <=> 4-Acetamidobutanoate + NADH + H+ (R05050, EC 1.2.1.3). Catalysed by aldehyde dehydrogenase (NAD+): SacN8_09080.
Sulfate <=> Adenylyl sulfate. ATP + Sulfate <=> Diphosphate + Adenylyl sulfate (R00529, EC 2.7.7.4). Catalysed by sulfate adenylyltransferase: sat (SacN8_10740).
3'-Phosphoadenylyl sulfate <=> Sulfite. Thioredoxin + 3'-Phosphoadenylyl sulfate <=> Thioredoxin disulfide + Sulfite + Adenosine 3',5'-bisphosphate (R02021, EC 1.8.4.8). Catalysed by phosphoadenosine phosphosulfate reductase: SacN8_09475, SacN8_10735.
Sulfite <=> Hydrogen sulfide. Hydrogen sulfide + 3 NADP+ + 3 H2O <=> Sulfite + 3 NADPH + 3 H+ (R00858, EC 1.8.1.2). Catalysed by sulfite reductase (NADPH) hemoprotein beta-component: SacN8_10725.
2,5-Dioxopentanoate <=> 2-Oxoglutarate. 2,5-Dioxopentanoate + NADP+ + H2O <=> 2-Oxoglutarate + NADPH + H+ (R00264, EC 1.2.1.26, 1.2.1.3). Catalysed by aldehyde dehydrogenase (NAD+): SacN8_09080; 2,5-dioxopentanoate dehydrogenase: SacN8_08255, SacN8_09565.
alpha-Carotene <=> Zeinoxanthin. alpha-Carotene + 2 Reduced ferredoxin + H+ + Oxygen <=> Zeinoxanthin + 2 Oxidized ferredoxin + H2O (R07530, EC 1.14.15.24). Catalysed by beta-carotene 3-hydroxylase: SacN8_08425.
Canthaxanthin <=> Phoenicoxanthin. Canthaxanthin + 2 Reduced ferredoxin + H+ + Oxygen <=> Phoenicoxanthin + 2 Oxidized ferredoxin + H2O (R07568, EC 1.14.15.24). Catalysed by beta-carotene 3-hydroxylase: SacN8_08425.
Phoenicoxanthin <=> Astaxanthin. Phoenicoxanthin + 2 Reduced ferredoxin + H+ + Oxygen <=> Astaxanthin + 2 Oxidized ferredoxin + H2O (R07572, EC 1.14.15.24). Catalysed by beta-carotene 3-hydroxylase: SacN8_08425.
3-Phospho-D-glycerate <=> 3-Phosphonooxypyruvate. 3-Phospho-D-glycerate + NAD+ <=> 3-Phosphonooxypyruvate + NADH + H+ (R01513, EC 1.1.1.95). Catalysed by D-3-phosphoglycerate dehydrogenase / 2-oxoglutarate reductase: SacN8_06670.
4-Aminobutanoate <=> Succinate semialdehyde. 4-Aminobutanoate + 2-Oxoglutarate <=> Succinate semialdehyde + L-Glutamate (R01648, EC 2.6.1.19). Catalysed by 4-aminobutyrate aminotransferase: SacN8_04985.
alpha-D-Glucose 6-phosphate <=> D-Glucose 1-phosphate. D-Glucose 1-phosphate <=> alpha-D-Glucose 6-phosphate (R00959, EC 5.4.2.2). Catalysed by phosphomannomutase / phosphoglucomutase: SacN8_03910.
L-Arogenate <=> L-Phenylalanine. L-Arogenate <=> L-Phenylalanine + H2O + CO2 (R00691, EC 4.2.1.51). Catalysed by prephenate dehydratase: SacN8_03435.
L-Glutamate 5-semialdehyde <=> L-Glutamate. L-Glutamate 5-semialdehyde + NADP+ + H2O <=> L-Glutamate + NADPH + H+ (R13148, EC 1.2.1.88). Catalysed by 1-pyrroline-5-carboxylate dehydrogenase: SacN8_00790.
UDP-glucose <=> UDP-6-sulfoquinovose. UDP-glucose + Sulfite <=> UDP-6-sulfoquinovose + H2O (R05775, EC 3.13.1.1). Catalysed by UDP-sulfoquinovose synthase: SacN8_02080.
Sphingosine 1-phosphate <=> Ethanolamine phosphate. Sphingosine 1-phosphate <=> Ethanolamine phosphate + Hexadecenal (R06516, EC 4.1.2.27). Catalysed by sphinganine-1-phosphate aldolase: SacN8_05130.
Betaine aldehyde <=> Betaine. Betaine aldehyde + NAD+ + H2O <=> Betaine + NADH + 2 H+ (R02565, EC 1.2.1.8). Catalysed by betaine-aldehyde dehydrogenase: SacN8_05345.
Betaine aldehyde <=> Betaine. Betaine aldehyde + NADP+ + H2O <=> Betaine + NADPH + 2 H+ (R02566, EC 1.2.1.8). Catalysed by betaine-aldehyde dehydrogenase: SacN8_05345.
Hexadecanoic acid <=> Palmitoyl-CoA. ATP + Hexadecanoic acid + CoA <=> AMP + Palmitoyl-CoA + Diphosphate (R01280, EC 6.2.1.3). Catalysed by long-chain-fatty-acid---CoA ligase: SacN8_09710, SacN8_10760.
Ubiquinone + NADH + H+ => Ubiquinol + NAD+. Ubiquinone + NADH + H+ + 4 H+ <=> Ubiquinol + NAD+ + 4 H+ (R11945, EC 7.1.1.2). Catalysed by NADH-quinone oxidoreductase subunit A: SacN8_11435; NADH-quinone oxidoreductase subunit B: SacN8_07975; NADH-quinone oxidoreductase subunit C: SacN8_11430; NADH-quinone oxidoreductase subunit D: SacN8_11425; NADH-quinone oxidoreductase subunit H: SacN8_11420; NADH-quinone oxidoreductase subunit I: SacN8_11415; NADH-quinone oxidoreductase subunit J: SacN8_11410; NADH-quinone oxidoreductase subunit K: SacN8_11405; NADH-quinone oxidoreductase subunit N: SacN8_11395; NADH-quinone oxidoreductase subunit L/M: SacN8_11400.
D-Ribose 5-phosphate <=> 5-Phospho-alpha-D-ribose 1-diphosphate. ATP + D-Ribose 5-phosphate <=> AMP + 5-Phospho-alpha-D-ribose 1-diphosphate (R01049, EC 2.7.6.1). Catalysed by ribose-phosphate pyrophosphokinase: SacN8_06255.
(Glc)3 (GlcNAc)2 (Man)9 (PP-Dol)1 + Protein asparagine <=> Dolichyl diphosphate + (Glc)3 (GlcNAc)2 (Man)9 (Asn)1. Protein asparagine + G00008 <=> Dolichyl diphosphate + G00009 (R05976, EC 2.4.99.18). Catalysed by dolichyl-diphosphooligosaccharide---protein glycosyltransferase: SacN8_06210.
ADP + Orthophosphate <=> ATP + H2O. ATP + H2O <=> ADP + Orthophosphate (R00086, EC 3.6.1.15). Catalysed by nucleoside-triphosphatase: SacN8_00055.
D-Ribose 5-phosphate + D-Glyceraldehyde 3-phosphate + L-Glutamine <=> Pyridoxal phosphate. D-Ribose 5-phosphate + D-Glyceraldehyde 3-phosphate + L-Glutamine <=> Pyridoxal phosphate + L-Glutamate + 3 H2O + Orthophosphate (R10089, EC 4.3.3.6). Catalysed by pyridoxal 5'-phosphate synthase pdxS subunit: SacN8_07540; pyridoxal 5'-phosphate synthase pdxT subunit: SacN8_07545.
2-Oxoadipate <=> Glutaryl-CoA. 2-Oxoadipate + CoA + NAD+ <=> Glutaryl-CoA + CO2 + NADH + H+ (R01933, EC 1.2.1.-). Catalysed by dihydrolipoyl dehydrogenase: SacN8_00645, SacN8_01660.
3-Oxostearoyl-[acp] <=> (3R)-3-Hydroxyoctadecanoyl-[acyl-carrier protein]. 3-Oxostearoyl-[acp] + NADPH + H+ <=> (3R)-3-Hydroxyoctadecanoyl-[acyl-carrier protein] + NADP+ (R07763, EC 1.1.1.100). Catalysed by 3-oxoacyl-[acyl-carrier protein] reductase: SacN8_00755, fabG, SacN8_06385, SacN8_09705.
Octanoic acid <=> [Lipoyl-carrier protein E2]-N6-octanoyl-L-lysine. ATP + Octanoic acid + Lipoyl-carrier protein E2 <=> [Lipoyl-carrier protein E2]-N6-octanoyl-L-lysine + AMP + Diphosphate (R12429, EC 6.3.1.20). Catalysed by lipoate---protein ligase: SacN8_01505, SacN8_01520, SacN8_01695, SacN8_01720.
Retinol <=> Retinal. Retinol + NAD+ <=> Retinal + NADH + H+ (R02124, EC 1.1.1.1). Catalysed by alcohol dehydrogenase, propanol-preferring: SacN8_10835.
Links beta-Carotene and Zeaxanthin. beta-Carotene + 4 Reduced ferredoxin + 2 H+ + 2 Oxygen <=> Zeaxanthin + 4 Oxidized ferredoxin + 2 H2O (R09747, EC 1.14.15.24). Catalysed by beta-carotene 3-hydroxylase: SacN8_08425.
3-Oxopropanoate <=> beta-Alanine. beta-Alanine + 2-Oxoglutarate <=> 3-Oxopropanoate + L-Glutamate (R00908, EC 2.6.1.19, 2.6.1.55). Catalysed by 4-aminobutyrate aminotransferase: SacN8_04985; taurine---2-oxoglutarate transaminase: SacN8_10400.
Propanoyl-CoA <=> 2-Methylacetoacetyl-CoA. Propanoyl-CoA + Acetyl-CoA <=> CoA + 2-Methylacetoacetyl-CoA (R00927, EC 2.3.1.16). Catalysed by acetyl-CoA acyltransferase: SacN8_08400, SacN8_05420.
2-Chloro-3-oxoadipate <=> 2,5-Dichloro-4-oxohex-2-enedioate. 2,5-Dichloro-4-oxohex-2-enedioate + 2 NADH + 2 H+ <=> 2-Chloro-3-oxoadipate + Hydrochloric acid + 2 NAD+ (R06848, EC 1.3.1.32). Catalysed by maleylacetate reductase: SacN8_05285.
2,5-Dichloro-4-oxohex-2-enedioate <=> 2,5-Dichloro-carboxymethylenebut-2-en-4-olide. 2,5-Dichloro-carboxymethylenebut-2-en-4-olide + H2O <=> 2,5-Dichloro-4-oxohex-2-enedioate (R06835, EC 3.1.1.45). Catalysed by carboxymethylenebutenolidase: SacN8_08350.
L-Glutamate <=> L-Glutamine. L-Glutamine + H2O <=> L-Glutamate + Ammonia (R00256, EC 3.5.1.2, 6.3.5.5). Catalysed by carbamoyl-phosphate synthase large subunit: carB; carbamoyl-phosphate synthase small subunit: SacN8_07860; phosphoribosylformylglycinamidine synthase subunit PurQ / glutaminase: SacN8_07810.
L-Glutamate <=> (S)-1-Pyrroline-5-carboxylate. (S)-1-Pyrroline-5-carboxylate + NAD+ + 2 H2O <=> L-Glutamate + NADH + H+ (R00707, EC 1.2.1.88). Catalysed by 1-pyrroline-5-carboxylate dehydrogenase: SacN8_00790.
2-Oxoglutarate <=> L-Glutamate. L-Glutamate + NAD+ + H2O <=> 2-Oxoglutarate + Ammonia + NADH + H+ (R00243, EC 1.4.1.2). Catalysed by glutamate dehydrogenase: SacN8_00740.
(4R)-4-Hydroxy-2-oxoglutarate <=> L-erythro-4-Hydroxyglutamate. L-erythro-4-Hydroxyglutamate + 2-Oxoglutarate <=> (4R)-4-Hydroxy-2-oxoglutarate + L-Glutamate (R05052, EC 2.6.1.1). Catalysed by aspartate aminotransferase: SacN8_06950.
L-erythro-4-Hydroxyglutamate <=> L-1-Pyrroline-3-hydroxy-5-carboxylate. L-1-Pyrroline-3-hydroxy-5-carboxylate + NAD+ + 2 H2O <=> L-erythro-4-Hydroxyglutamate + NADH + H+ (R04444, EC 1.2.1.88). Catalysed by 1-pyrroline-5-carboxylate dehydrogenase: SacN8_00790.
L-erythro-4-Hydroxyglutamate <=> L-1-Pyrroline-3-hydroxy-5-carboxylate. L-1-Pyrroline-3-hydroxy-5-carboxylate + NADP+ + 2 H2O <=> L-erythro-4-Hydroxyglutamate + NADPH + H+ (R04445, EC 1.2.1.88). Catalysed by 1-pyrroline-5-carboxylate dehydrogenase: SacN8_00790.
L-erythro-4-Hydroxyglutamate <=> L-4-Hydroxyglutamate semialdehyde. L-erythro-4-Hydroxyglutamate + NADH + H+ <=> L-4-Hydroxyglutamate semialdehyde + NAD+ + H2O (R05051, EC 1.2.1.88). Catalysed by 1-pyrroline-5-carboxylate dehydrogenase: SacN8_00790.
Glyoxylate <=> Glycolate. Glycolate + Acceptor <=> Glyoxylate + Reduced acceptor (R00476, EC 1.1.99.14). Catalysed by glycolate dehydrogenase FAD-linked subunit: SacN8_00990, SacN8_01465.
Acetate <=> Acetyl adenylate. ATP + Acetate <=> Diphosphate + Acetyl adenylate (R00316, EC 6.2.1.1). Catalysed by acetyl-CoA synthetase: SacN8_00120, SacN8_01500, SacN8_10890, SacN8_11210.
Acetyl adenylate <=> Acetyl-CoA. Acetyl adenylate + CoA <=> AMP + Acetyl-CoA (R00236, EC 6.2.1.1). Catalysed by acetyl-CoA synthetase: SacN8_00120, SacN8_01500, SacN8_10890, SacN8_11210.
Acetaldehyde <=> Acetate. Acetaldehyde + NAD+ + H2O <=> Acetate + NADH + H+ (R00710, EC 1.2.1.3). Catalysed by aldehyde dehydrogenase (NAD+): SacN8_09080.
Acetyl phosphate <=> Acetate. Acetyl phosphate + H2O <=> Acetate + Orthophosphate (R00317, EC 3.6.1.7). Catalysed by acylphosphatase: SacN8_06910.
L-Cysteate <=> 3-Sulfopyruvate. L-Cysteate + 2-Oxoglutarate <=> 3-Sulfopyruvate + L-Glutamate (R02433, EC 2.6.1.1). Catalysed by aspartate aminotransferase: SacN8_06950.
Pyruvate <=> Mercaptopyruvate. Mercaptopyruvate + Thioredoxin <=> Hydrogen sulfide + Pyruvate + Thioredoxin disulfide (R03105, EC 2.8.1.2). Catalysed by thiosulfate/3-mercaptopyruvate sulfurtransferase: SacN8_10710.
3-Sulfinylpyruvate <=> 3-Sulfino-L-alanine. 3-Sulfino-L-alanine + 2-Oxoglutarate <=> 3-Sulfinylpyruvate + L-Glutamate (R02619, EC 2.6.1.1). Catalysed by aspartate aminotransferase: SacN8_06950.
Taurine <=> Sulfoacetaldehyde. Taurine + 2-Oxoglutarate <=> Sulfoacetaldehyde + L-Glutamate (R01684, EC 2.6.1.55). Catalysed by taurine---2-oxoglutarate transaminase: SacN8_10400.
Mercaptopyruvate <=> L-Cysteine. L-Cysteine + 2-Oxoglutarate <=> Mercaptopyruvate + Glutamate (R00896, EC 2.6.1.1). Catalysed by aspartate aminotransferase: SacN8_06950.
Phosphoenolpyruvate <=> Pyruvate. Nucleoside triphosphate + Pyruvate <=> NDP + Phosphoenolpyruvate (R02320, EC 2.7.1.40). Catalysed by pyruvate kinase: SacN8_07995.
Oxaloacetate <=> L-Aspartate. L-Aspartate + H2O + Oxygen <=> Oxaloacetate + Ammonia + Hydrogen peroxide (R00357, EC 1.4.3.16). Catalysed by L-aspartate oxidase: SacN8_02685.
2-Oxoglutarate <=> Succinyl-CoA. 2-Oxoglutarate + CoA + NAD+ <=> Succinyl-CoA + CO2 + NADH + H+ (R08549, EC 1.2.1.105). Catalysed by dihydrolipoyl dehydrogenase: SacN8_00645, SacN8_01660.
D-Glutamate <=> D-Glutamine. D-Glutamine + H2O <=> D-Glutamate + Ammonia (R01579, EC 3.5.1.2). Catalysed by phosphoribosylformylglycinamidine synthase subunit PurQ / glutaminase: SacN8_07810.
5'-Methylthioadenosine <=> 5'-S-Methyl-5'-thioinosine. 5'-Methylthioadenosine + H2O <=> 5'-S-Methyl-5'-thioinosine + Ammonia (R09660, EC 3.5.4.31). Catalysed by 5-methylthioadenosine/S-adenosylhomocysteine deaminase: SacN8_04310.
2-Methylpropanoyl-CoA <=> 2-Methylprop-2-enoyl-CoA. 2-Methylpropanoyl-CoA + Acceptor <=> 2-Methylprop-2-enoyl-CoA + Reduced acceptor (R02661, EC 1.3.8.7). Catalysed by acyl-CoA dehydrogenase: SacN8_08320.
2-Methylprop-2-enoyl-CoA <=> (S)-3-Hydroxyisobutyryl-CoA. 2-Methylprop-2-enoyl-CoA + H2O <=> (S)-3-Hydroxyisobutyryl-CoA (R04224, EC 4.2.1.17). Catalysed by enoyl-CoA hydratase: SacN8_11145.
(S)-3-Hydroxyisobutyrate <=> (S)-Methylmalonate semialdehyde. (S)-3-Hydroxyisobutyrate + NAD+ <=> (S)-Methylmalonate semialdehyde + NADH + H+ (R05066, EC 1.1.1.31). Catalysed by 3-hydroxyisobutyrate dehydrogenase: SacN8_01890.
(S)-Methylmalonate semialdehyde <=> Methylmalonate. (S)-Methylmalonate semialdehyde + NAD+ + H2O <=> Methylmalonate + NADH + H+ (R03869, EC 1.2.1.3). Catalysed by aldehyde dehydrogenase (NAD+): SacN8_09080.
2-Phenylacetamide <=> Phenylacetic acid. 2-Phenylacetamide + H2O <=> Phenylacetic acid + Ammonia (R02540, EC 3.5.1.4). Catalysed by amidase: SacN8_10550.
4-Hydroxyphenylacetate <=> 3,4-Dihydroxyphenylacetate. 4-Hydroxyphenylacetate + Oxygen + NADH + H+ <=> 3,4-Dihydroxyphenylacetate + NAD+ + H2O (R02698, EC 1.14.14.9). Catalysed by 4-hydroxyphenylacetate 3-monooxygenase: SacN8_11190.
Itaconate <=> Itaconyl-CoA. ATP + Itaconate + CoA <=> ADP + Orthophosphate + Itaconyl-CoA (R02404, EC 6.2.1.5). Catalysed by succinyl-CoA synthetase alpha subunit: SacN8_06180; succinyl-CoA synthetase beta subunit: SacN8_06175.
Guanosine 3'-diphosphate 5'-triphosphate <=> Guanosine 3',5'-bis(diphosphate). Guanosine 3'-diphosphate 5'-triphosphate + H2O <=> Guanosine 3',5'-bis(diphosphate) + Orthophosphate (R03409, EC 3.6.1.11, 3.6.1.40). Catalysed by exopolyphosphatase / guanosine-5'-triphosphate,3'-diphosphate pyrophosphatase: SacN8_10020.
GDP <=> GTP. GTP + Pyruvate <=> GDP + Phosphoenolpyruvate (R00430, EC 2.7.1.40). Catalysed by pyruvate kinase: SacN8_07995.
GTP <=> 3',5'-Cyclic GMP. GTP <=> 3',5'-Cyclic GMP + Diphosphate (R00434, EC 4.6.1.1). Catalysed by adenylate cyclase, class 2: SacN8_03465.
dGTP <=> dGMP. dGTP + H2O <=> dGMP + Diphosphate (R01855, EC 3.6.1.-). Catalysed by XTP/dITP diphosphohydrolase: SacN8_04120.
GTP <=> 2-Amino-5-formylamino-6-(5-phospho-D-ribosylamino)pyrimidin-4(3H)-one. GTP + 3 H2O <=> 2-Amino-5-formylamino-6-(5-phospho-D-ribosylamino)pyrimidin-4(3H)-one + 2 Orthophosphate (R07306, EC 3.5.4.29). Catalysed by GTP cyclohydrolase IIa: SacN8_03970.
Folinic acid <=> 5,10-Methenyltetrahydrofolate. ATP + Folinic acid + H+ <=> ADP + Orthophosphate + 5,10-Methenyltetrahydrofolate (R02301, EC 6.3.3.2). Catalysed by 5-formyltetrahydrofolate cyclo-ligase: SacN8_02195.
Methanethiol <=> Hydrogen sulfide. Methanethiol + Oxygen + H2O <=> Hydrogen sulfide + Formaldehyde + Hydrogen peroxide (R01851, EC 1.8.3.4). Catalysed by methanethiol oxidase: SacN8_01495.
Thiosulfate <=> Sulfite. Thiosulfate + Cyanide ion <=> Sulfite + Thiocyanate (R01931, EC 2.8.1.1). Catalysed by thiosulfate/3-mercaptopyruvate sulfurtransferase: SacN8_10710.
Adenylyl sulfate <=> P1,P4-Bis(5'-adenosyl)tetraphosphate. Adenylyl sulfate + ATP <=> Sulfate + P1,P4-Bis(5'-adenosyl)tetraphosphate (R01618, EC 2.7.7.53). Catalysed by ATP adenylyltransferase: SacN8_03445.
P1,P4-Bis(5'-adenosyl)tetraphosphate <=> ADP. ADP + ATP <=> Orthophosphate + P1,P4-Bis(5'-adenosyl)tetraphosphate (R00126, EC 2.7.7.53). Catalysed by ATP adenylyltransferase: SacN8_03445.
ATP <=> 3',5'-Cyclic AMP. ATP <=> 3',5'-Cyclic AMP + Diphosphate (R00089, EC 4.6.1.1). Catalysed by adenylate cyclase, class 2: SacN8_03465.
dATP <=> dADP. dATP + Pyruvate <=> dADP + Phosphoenolpyruvate (R01138, EC 2.7.1.40). Catalysed by pyruvate kinase: SacN8_07995.
dADP <=> dAMP. ATP + dAMP <=> ADP + dADP (R01547, EC 2.7.4.3). Catalysed by adenylate kinase: SacN8_02780; adenylate kinase: SacN8_02175.
Hydrogen sulfide <=> Sulfur. Hydrogen sulfide + NAD+ <=> Sulfur + NADH + H+ (R10419, EC 1.8.1.18). Catalysed by CoA-dependent NAD(P)H sulfur oxidoreductase: SacN8_00710.
Hydrogen sulfide <=> Sulfur. Hydrogen sulfide + NADP+ <=> Sulfur + NADPH + H+ (R10438, EC 1.8.1.18). Catalysed by CoA-dependent NAD(P)H sulfur oxidoreductase: SacN8_00710.
